MD1 (SystemsBioinformatics/pub-data): genome-scale metabolic model of Lactiplantibacillus plantarum WCFS1
File MD1.xml in the GitHub repository SystemsBioinformatics/pub-data.
Model "sbml_model" (cbmpy_fbc_model) generated with CBMPy (0.7.19.631) on Mon, 27 Aug 2018 16:42:07.

The model has 457 reactions, 529 metabolites and 408 genes. Metabolites by compartment: cytosol 479, extracellular space 50.

Subsystems (reactions, genes):
- MetaDraft reactions usr-iNF517: 457, 408
- Exchange: 284, 266
- Amino Acid Metabolism: 41, 35
- Transport: 37, 54
- Folate Metabolism: 16, 12
- Nucleotide Salvage Pathways: 12, 6
- GlycolysisGluconeogenesis: 9, 11
- Cofactor and Prosthetic Group Biosynthesis: 8, 7
- Pyruvate metabolism: 7, 11
- Methionine Metabolism: 6, 5
- Alternate Carbon Metabolism: 5, 9
- Vitamins Cofactor Biosynthesis: 5, 4
- Cell Envelope Biosynthesis: 4, 4
- Arginine and Proline Metabolism: 4, 4
- Cysteine Metabolism: 4, 3
- Sterol Biosynthesis: 3, 3
- Tyrosine Tryptophan and Phenylalanine Metabolism: 2, 2
- Transport Extracellular: 2, 6
- Valine leucine and isoleucine metabolism: 2, 1
- Cplx Carb: 1, 2
- Carbohydrate Metabolism: 1, 1
- Glutamate metabolism: 1, 1
- Lipid Cell Wall Metabolism: 1, 1
- amino acid metabolism: 1, 1
- Alanine and aspartate metabolism: 1, 1
- Nucleotide Metabolism: 1, 1
- Central Metabolism: 1, 1
- Putative: 1, 1
- Glycine and Serine Metabolism: 1, 1
- Putative Transporters: 1, 1
- Pentose Phosphate Cycle: 1, 1